One subsystem of P2_C2 (Mvgnu/glyclact), a genome-scale metabolic model of an organism or community that the file does not name: 3 reactions and 3 genes.
The model file names no subsystems; reactions are grouped by the subsystem or pathway that their identifiers have in BiGG, VMH, KEGG or MetaCyc, so a group may be only a fragment of its pathway.

1. Acid phosphatase (FMN), EC 3.1.3.102, 3.1.3.2
   FMN C17H19N4O9P + H2O -> Phosphate + Riboflavin C17H20N4O6  (cytosol)
   Genes: IIHBOHIA_02426

2. GTP cyclohydrolase II
   GTP + 3 H2O -> 2 5 Diamino 6 hydroxy 4 5 phosphoribosylamino pyrimidine + Formate + 2 H+ + Diphosphate  (cytosol)
   Genes: IIHBOHIA_02636

3. Diaminohydroxyphosphoribosylaminopyrimidine deaminase
   2 5 Diamino 6 hydroxy 4 5 phosphoribosylamino pyrimidine + H2O + H+ -> 5-Amino-6-(5'-phosphoribosylamino)uracil + Ammonium  (cytosol)
   Genes: IIHBOHIA_02638

Subsystem: Riboflavin metabolism